Methionine and cysteine metabolism in Ralstonia pickettii OR214
Subsystem of AGORA2 Ralstonia pickettii OR214, a genome-scale metabolic model of Ralstonia pickettii OR214, version 2.01. It holds 17 reactions and 19 genes.

1. Methyltransferase (5MTHCYST), EC 2.1.1.-
   5 Methyltetrahydropteroyltri L glutamate + S-Adenosyl-L-homocysteine + H+ ⇌ S-Adenosyl-L-methionine + Tetrahydropteroyltri L glutamate  (cytosol)
   Genes: OR214_RS22025

2. Adenosylhomocysteinase (AHC), EC 3.3.1.1
   S-Adenosyl-L-homocysteine + H2O ⇌ Adenosine + L-homocysteine  (cytosol)
   Genes: OR214_RS06010

3. O-Acetyl-L-homoserine acetate-lyase (AHSERL3), EC 2.5.1.49
   O-Acetyl-L-homoserine + Reduced thioredoxin + thiosulfate(2-) ⇌ Acetate + H+ + L-homocysteine + Sulfite + Oxidized thioredoxin  (cytosol)
   Genes: OR214_RS04885 or OR214_RS20325

4. 5-MethyltetrahydrofolateL-homocysteine S-methyltransferase (METSr), EC 2.1.1.13
   5-Methyltetrahydrofolate + L-homocysteine ⇌ H+ + L-methionine + 5,6,7,8-Tetrahydrofolate  (cytosol)
   Genes: OR214_RS19420 or OR214_RS19425

5. Methionine Adenosyltransferase (METAT), EC 2.5.1.6
   ATP + H2O + L-methionine → S-Adenosyl-L-methionine + phosphate + Diphosphate  (cytosol)
   Genes: OR214_RS22610 or OR214_RS23935

6. L-methionine-S-oxide reductase, reversible (METSOXR1r), EC 1.8.4.13, 1.8.4.14
   L-Methionine Sulfoxide + Reduced thioredoxin ⇌ H2O + L-methionine + Oxidized thioredoxin  (cytosol)
   Genes: OR214_RS08715

7. 5 methyltetrahydropteroyltriglutamate homocysteine S methyltransferase (MTHPTGHM), EC 2.1.1.14
   5 Methyltetrahydropteroyltri L glutamate + L-homocysteine → L-methionine + Tetrahydropteroyltri L glutamate  (cytosol)
   Genes: OR214_RS22025

8. S-adenosylhomocysteine nucleosidase reversible (AHCYSNS_r), EC 3.2.2.9
   S-Adenosyl-L-homocysteine + H2O ⇌ Adenine + S-Ribosyl-L-homocysteine  (cytosol)
   Genes: OR214_RS05360 and OR214_RS05360

9. cystathionine b-lyase (CYSTL), EC 4.4.1.8
   L-cystathionine + H2O → L-homocysteine + Ammonium + Pyruvate  (cytosol)
   Genes: OR214_RS01190 or OR214_RS22370 or OR214_RS02910

10. homoserine O-trans-acetylase (HSERTA), EC 2.3.1.31
   Acetyl-CoA + L-homoserine ⇌ O-Acetyl-L-homoserine + CoA  (cytosol)
   Genes: OR214_RS05670

11. O-acetylhomoserine (thiol)-lyase (AHSERL2), EC 2.5.1.49
   O-Acetyl-L-homoserine + Hydrogen sulfide → Acetate + H+ + L-homocysteine  (cytosol)
   Genes: OR214_RS04885 or OR214_RS20325

12. RE3009C
   Phosphoadenosine phosphosulfate + Reduced thioredoxin → 2 H+ + adenosine 3,5-bismonophosphate(4-) + Sulfite + Oxidized thioredoxin  (cytosol)
   Genes: OR214_RS15745 and OR214_RS15745

13. Serine acetyltransferase (EC 2.3.1.30) (SERATi)
   Acetyl-CoA + L-serine → O-Acetyl-L-serine + CoA  (cytosol)
   Genes: OR214_RS00560 or OR214_RS14155

14. cysteine synthase (CYSS), EC 2.5.1.47
   O-Acetyl-L-serine + Hydrogen sulfide → Acetate + L-cysteine + H+  (cytosol)
   Genes: OR214_RS07995

15. Cysteine Desulfhydrase (CYSDS), EC 4.4.1.1
   L-cysteine + H2O → Hydrogen sulfide + Ammonium + Pyruvate  (cytosol)
   Genes: OR214_RS22370 or OR214_RS01190 or OR214_RS02910

16. O-succinylhomoserine lyase (H2S), irreversible (SHSL2), EC 4.2.99.9
   Hydrogen sulfide + O-Succinyl-L-homoserine → H+ + L-homocysteine + Succinate  (cytosol)
   Genes: OR214_RS04885 or OR214_RS20325

17. L-Serine Ammonia-Lyase Ec:4.3.1.17 (r0060)
   L-serine → Ammonium + Pyruvate  (cytosol)
   Genes: OR214_RS06855 and OR214_RS06855

Genes: OR214_RS22025, OR214_RS06010, OR214_RS05360, OR214_RS04885, OR214_RS20325, OR214_RS22370, OR214_RS01190, OR214_RS02910, OR214_RS07995, OR214_RS05670, OR214_RS22610, OR214_RS23935, OR214_RS08715, OR214_RS19420, OR214_RS19425, OR214_RS15745, OR214_RS00560, OR214_RS14155, OR214_RS06855